Pathway: Starch and sucrose metabolism - Endozoicomonas sp. GU-1
KEGG pathway eng00500
Organism: Endozoicomonas sp. GU-1 (Prokaryotes > Bacteria > other Gammaproteobacteria > Endozoicomonas)
Projected from a reference pathway through KEGG orthologs, so not all of it need apply to this organism.
Only part of this genome's gene assignments is listed here.
Class: Metabolism > Carbohydrate metabolism

[Glycogen biosynthesis, glucose-1P => glycogen/starch (module M00854, complete in this genome)]
1) D-Glucose 1-phosphate => UDP-glucose. UTP + D-Glucose 1-phosphate <=> Diphosphate + UDP-glucose (R00289, EC 2.7.7.9). Catalysed by UTP--glucose-1-phosphate uridylyltransferase: galU (O2T12_05820), galU (O2T12_12065).
2) UDP-glucose => Amylose. Reaction R00292.
3) From the substrate of step 1: D-Glucose 1-phosphate => ADP-glucose. ATP + D-Glucose 1-phosphate <=> Diphosphate + ADP-glucose (R00948, EC 2.7.7.27). Catalysed by glucose-1-phosphate adenylyltransferase: glgC (O2T12_19295).
4) ADP-glucose => Amylose. ADP-glucose + Amylose <=> ADP + Amylose (R02421, EC 2.4.1.21). Catalysed by starch synthase: O2T12_19290.
5) Amylose <=> Starch (R02110, EC 2.4.1.18). Catalysed by 1,4-alpha-glucan branching enzyme: glgB (O2T12_03415), glgB (O2T12_06775), glgB (O2T12_19285).

[Glycogen degradation, glycogen => glucose-6P (module M00855, complete in this genome)]
1) Starch => D-Glucose 1-phosphate. Starch + Orthophosphate <=> Amylose + D-Glucose 1-phosphate (R02111, EC 2.4.1.1). Catalysed by glycogen phosphorylase: O2T12_03390, O2T12_06770; 4-alpha-glucanotransferase: malQ (O2T12_03455), malQ (O2T12_06740); pullulanase: pulA (O2T12_06730).
2) D-Glucose 1-phosphate <=> D-Glucose 6-phosphate (R08639, EC 5.4.2.2). Catalysed by phosphoglucomutase: pgm (O2T12_19300).

[Further reactions]
  Starch => Maltodextrin. Starch + n H2O <=> (n+1) Maltodextrin (R11261, EC 3.2.1.68). Catalysed by isoamylase: glgX (O2T12_03405), glgX (O2T12_19310).
  D-Glucose => D-Glucose 6-phosphate. ATP + D-Glucose <=> ADP + D-Glucose 6-phosphate (R00299, EC 2.7.1.2). Catalysed by glucokinase: glk (O2T12_15650).
  D-Glucose 6-phosphate <=> D-Fructose 6-phosphate (R00771, EC 5.3.1.9). Catalysed by glucose-6-phosphate isomerase: pgi (O2T12_02775).
  alpha,alpha-Trehalose => alpha,alpha'-Trehalose 6-phosphate. alpha,alpha-Trehalose + Protein N(pi)-phospho-L-histidine <=> alpha,alpha'-Trehalose 6-phosphate + Protein histidine (R02780, EC 2.7.1.201). Catalysed by sugar PTS system EIIA component: crr (O2T12_19840).
  Maltose => Maltose 6'-phosphate. Protein N(pi)-phospho-L-histidine + Maltose <=> Protein histidine + Maltose 6'-phosphate (R04111, EC 2.7.1.208). Catalysed by sugar PTS system EIIA component: crr.
  Maltose => D-Glucose + Amylose. Amylose + n D-Glucose <=> n Maltose (R05196, EC 2.4.1.25). Catalysed by 4-alpha-glucanotransferase: malQ.

[Modules complete in this genome]
  Glycogen degradation, glycogen => glucose-6P (M00855)
  Glycogen biosynthesis, glucose-1P => glycogen/starch (M00854)
